Male whole body metabolic reconstruction, Harvey. (Digital-Metabolic-Twin-Centre/gpuGEM): Reactions with no subsystem (part 19 of 112)
Organism: Homo sapiens
29188 reactions and 1280 genes.

- Gall_h2o + Gall_ethamp => Gall_nh4 + Gall_pi + Gall_acald in the cytosol. Gall_r0186, encoded by ETNPPL.
- Gall_h2o + Gall_ethamp => Gall_pi + Gall_etha in the cytosol. Gall_ETHP, encoded by PHOSPHO1.
- Gall_h2o + Gall_ps_hs => Gall_h + Gall_pa_hs + Gall_ser_L in the cytosol. Gall_RE3301C, encoded by PLD2.
- Gall_h2o + Gall_pa_hs => Gall_pi + Gall_dag_hs in the cytosol. Gall_PPAP, encoded by PLPP2 or PLPP1 or PLPP3 or PLPP1.
- Gall_ser_L + Gall_thf <=> Gall_h2o + Gall_gly + Gall_mlthf in the cytosol. Gall_GHMT2r, encoded by SHMT2 or SHMT1.
- Gall_atp + Gall_gly + Gall_pram => Gall_h + Gall_adp + Gall_pi + Gall_gar in the cytosol. Gall_PRAGSr, encoded by GART or GART.
- Gall_h2o + Gall_progly <=> Gall_gly + Gall_pro_L in the cytosol. Gall_PROGLYPRO1c, encoded by PEPD.
- Gall_h2o + Gall_leuktrC4 <=> Gall_gly + Gall_leuktrF4 in the cytosol. Gall_LTC4CP, no gene assigned.
- Gall_h2o + Gall_glypro <=> Gall_gly + Gall_pro_L in the cytosol. Gall_GLYPROPRO1c, encoded by PEPD.
- Gall_h2o + Gall_camp => Gall_h + Gall_amp in the cytosol. Gall_PDE1, encoded by PDE3A or PDE4B or PDE8A or PDE1B or PDE7A or PDE4C or PDE7A or PDE1C or PDE4D or PDE1A or PDE3B or PDE8A or PDE10A or PDE8A or PDE3B or PDE4A or PDE2A or PDE1A or PDE8A or PDE8A or PDE7B or PDE11A or PDE8B.
- Gall_h2o + Gall_pdx5p => Gall_pi + Gall_pydxn in the cytosol. Gall_PDXPP, encoded by PDXP.
- Gall_o2 + Gall_pydxn => Gall_h2o2 + Gall_pydx in the cytosol. Gall_r0389, encoded by PNPO.
- Gall_atp + Gall_pydxn => Gall_h + Gall_adp + Gall_pdx5p in the cytosol. Gall_PYDXNK, encoded by PDXK.
- Gall_h2o + Gall_pgp_hs => Gall_pi + Gall_pglyc_hs in the cytosol. Gall_PGPP_hs, encoded by PTPMT1.
- Gall_cdpdag_hs + Gall_pglyc_hs => Gall_h + Gall_cmp + Gall_clpn_hs in the cytosol. Gall_CLS_hs, encoded by CRLS1.
- Gall_h2o + Gall_pail345p_hs => Gall_pi + Gall_pail45p_hs in the cytosol. Gall_PI345P3P, encoded by PTEN.
- Gall_h2o + Gall_pail45p_hs => Gall_pi + Gall_pail4p_hs in the cytosol. Gall_PI45P5P, encoded by SYNJ1 or INPP5E or OCRL or SYNJ2 or SYNJ1 or OCRL or INPP5B.
- Gall_atp + Gall_pail4p_hs => Gall_h + Gall_adp + Gall_pail45p_hs in the cytosol. Gall_PI4P5K, encoded by PIKFYVE or PIP4K2B or PIKFYVE or PIP4K2C or PIP5K1A or PIP5K1C or PIP5K1B or PIP4K2B or PIP4K2A or PIKFYVE.
- Gall_h2o + Gall_pail45p_hs => Gall_h + Gall_dag_hs + Gall_mi145p in the cytosol. Gall_PI45PLC, encoded by PLCB1 or PLCG2 or PLCH2 or PLCD3 or PLCZ1 or PLCD4 or PLCB2 or PLCG1 or PLCE1 or PLCD1 or PLCB4 or PLCB3 or PLCG1 or PLCL1 or PLCB4 or PLCXD2 or PLCB1 or PLCH1.
- Gall_atp + Gall_mi145p => Gall_h + Gall_adp + Gall_mi1345p in the cytosol. Gall_MI145PK, encoded by ITPKA or ITPKC or ITPKB.
- Gall_h2o + Gall_pchol_hs => Gall_h + Gall_Rtotal2 + Gall_lpchol_hs in the cytosol. Gall_PLA2_2, encoded by PLA2G6 or PLA2G2A or PLA2G6 or PLA2G3 or PLA2G4A or PLA2G12A or PLA2G5 or PLA2G2F or PLA2G4B or PLA2G4E.
- Gall_h2o + Gall_ptth => Gall_pnto_R + Gall_cysam in the cytosol. Gall_PNTEH, encoded by (VNN1 and VNN2 and VNN3P) or (VNN1 and VNN2 and VNN3P) or (VNN1 and VNN2 and VNN3P) or (VNN1 and VNN3P and VNN2) or (VNN2 and VNN1 and VNN3P) or (VNN1 and VNN3P and VNN2).
- Gall_o2 + Gall_cysam => Gall_h + Gall_hyptaur in the cytosol. Gall_r0539, encoded by ADO.
- Gall_atp + Gall_pnto_R => Gall_h + Gall_adp + Gall_4ppan in the cytosol. Gall_PNTK, encoded by PANK3 or PANK2 or PANK1 or PANK1 or PANK2 or PANK1 or PANK2 or PANK2 or PANK4.
- Gall_atp + Gall_cys_L + Gall_4ppan => Gall_h + Gall_amp + Gall_ppi + Gall_4ppcys in the cytosol. Gall_PPNCL3, encoded by PPCS.
- Gall_h2o + Gall_pppi => Gall_h + Gall_pi + Gall_ppi in the cytosol. Gall_PPA2, no gene assigned.
- Gall_h2o + Gall_o2 + Gall_ptrc => Gall_h2o2 + Gall_nh4 + Gall_4abutn in the cytosol. Gall_PTRCOX1, encoded by AOC1 or AOC2 or AOC3 or AOC2.
- Gall_h2o + Gall_retfa => Gall_h + Gall_Rtotal2 + Gall_retinol in the cytosol. Gall_RETH, encoded by PNPLA4.
- Gall_h2o + Gall_dheas => Gall_h + Gall_dhea + Gall_so4 in the cytosol. Gall_STS1, encoded by STS.
- Gall_h2o + Gall_estrones => Gall_h + Gall_estrone + Gall_so4 in the cytosol. Gall_STS2, encoded by STS.
- Gall_h2o + Gall_thmtp => Gall_h + Gall_pi + Gall_thmpp in the cytosol. Gall_THMTP, encoded by THTPA.
- Gall_atp + Gall_thmpp => Gall_adp + Gall_thmtp in the cytosol. Gall_TMDPPK, no gene assigned.
- Gall_h2o + Gall_tre => 2 Gall_glc_D in the cytosol. Gall_TREH, encoded by PGGHG or TREH.
- Gall_itp + Gall_glc_D => Gall_h + Gall_idp + Gall_g6p in the cytosol. Gall_r0354, encoded by GCK or HK1 or HK2 or HK3.
- Gall_g6p => Gall_mi1p_D in the cytosol. Gall_MI1PS, encoded by ISYNA1.
- Gall_h2o + Gall_mi1p_D => Gall_pi + Gall_inost in the cytosol. Gall_MI1PP, encoded by IMPA1 or IMPA2 or MTMR1 or MTMR2.
- Gall_g1p <=> Gall_g6p in the cytosol. Gall_PGMT, encoded by PGM1 or PGM2.
- Gall_atp + Gall_glc_D => Gall_h + Gall_adp + Gall_g6p in the cytosol. Gall_HEX1, encoded by GCK or HK2 or HK1 or GCK or HKDC1 or HK1 or GCK or HK1 or HK1 or HK3 or HK1.
- Gall_h2o + Gall_udpg => 2 Gall_h + Gall_g1p + Gall_ump in the cytosol. Gall_UDPGP, encoded by ENPP1 or ENPP3 or ENPP2.
- Gall_h2o + Gall_dutp + Gall_trdox <=> Gall_utp + Gall_trdrd in the cytosol. Gall_r0475, encoded by RRM2B and RRM1 and RRM2.
- Gall_gdp + Gall_trdrd => Gall_h2o + Gall_dgdp + Gall_trdox in the cytosol. Gall_RNDR2, encoded by (RRM1 and RRM2) or RRM2B.
- Gall_h2o + Gall_dcholcoa => Gall_h + Gall_coa + Gall_C02528 in the cytosol. Gall_RE1835C, encoded by ACOT6 or ACOT1 or BAAT.
- Gall_h2o + Gall_leuleu <=> 2 Gall_leu_L in the cytosol. Gall_LEULEULAPc, encoded by LAP3.
- Gall_h2o + Gall_arg_L => Gall_orn + Gall_urea in the cytosol. Gall_ARGN, encoded by ARG2.
- Gall_h2o + Gall_pap => Gall_pi + Gall_amp in the cytosol. Gall_BPNT, encoded by BPNT1.
- Gall_h2o + 2 Gall_atp + Gall_hco3 + Gall_gln_L => 2 Gall_h + 2 Gall_adp + Gall_pi + Gall_glu_L + Gall_cbp in the cytosol. Gall_CBPS, encoded by CPS1 or CPS1.
- Gall_h2o + Gall_atp + Gall_gln_L + Gall_utp => 2 Gall_h + Gall_adp + Gall_pi + Gall_glu_L + Gall_ctp in the cytosol. Gall_CTPS2, encoded by CTPS1 or CTPS2.
- Gall_h2o + Gall_atp => Gall_h + Gall_adp + Gall_pi in the cytosol. Gall_DM_atp_c_, no gene assigned.
- Gall_h2o + Gall_gtp => Gall_h + Gall_for + Gall_ahdt in the cytosol. Gall_GTPCI, encoded by GCH1.
- Gall_ahdt => Gall_pppi + Gall_6pthp in the cytosol. Gall_PTHPS, encoded by PTS.
- Gall_h2o + 4 Gall_ppbng => 4 Gall_nh4 + Gall_hmbil in the cytosol. Gall_HMBS, encoded by HMBS.
- Gall_hmbil => Gall_h2o + Gall_uppg3 in the cytosol. Gall_UPP3S, encoded by UROS.
- Gall_h2o + Gall_pser_L => Gall_pi + Gall_ser_L in the cytosol. Gall_PSP_L, encoded by PSPHP1 or PSPH.
- Gall_h2o + Gall_dgmp => Gall_pi + Gall_dgsn in the cytosol. Gall_NTD8, encoded by NT5C2 or NT5C or NT5C1B or NT5C1B or NT5C1A or NT5C3A or NT5E.
- Gall_atp + Gall_dgsn => Gall_h + Gall_adp + Gall_dgmp in the cytosol. Gall_r0456, encoded by DGUOK.
- Gall_h2o + Gall_xmp => Gall_pi + Gall_xtsn in the cytosol. Gall_NTD10, encoded by NT5C2 or NT5C or NT5C1B or NT5C1B or NT5C1A or NT5C3A or NT5E.
- Gall_h2o + Gall_gln_L + Gall_prpp => Gall_glu_L + Gall_ppi + Gall_pram in the cytosol. Gall_GLUPRT, encoded by PPAT.
- Gall_h2o + Gall_g3pc => Gall_h + Gall_chol + Gall_glyc3p in the cytosol. Gall_GPDDA1, no gene assigned.
- Gall_Rtotalcoa + Gall_glyc3p => 2 Gall_h + Gall_coa + Gall_alpa_hs in the cytosol. Gall_GPAM_hs, encoded by GPAM or MBOAT2.
- Gall_glyc2p <=> Gall_glyc3p in the cytosol. Gall_GLYC2P3Pc, no gene assigned.
- Gall_h2o + Gall_4izp => Gall_h + Gall_forglu in the cytosol. Gall_IZPN, encoded by AMDHD1.
- Gall_h2o + Gall_malt => 2 Gall_glc_D in the cytosol. Gall_MALT, encoded by MGAM.
- Gall_h2o + Gall_urcan => Gall_4izp in the cytosol. Gall_URCN, encoded by UROC1.
- Gall_h2o + Gall_strdnccoa => Gall_h + Gall_coa + Gall_strdnc in the cytosol. Gall_HMR_0354, encoded by ACOT7 or ACOT2 or BAAT or ACOT4 or ACOT1 or ACOT6 or LOC344967.
- Gall_h2o + Gall_sphmyln_hs => Gall_h + Gall_crm_hs + Gall_cholp in the cytosol. Gall_HMR_0795, encoded by SMPD3 or SMPD2 or SMPD4 or SMPD1 or ENPP7.
- Gall_crm_hs + Gall_udpg => Gall_h + Gall_udp + Gall_gluside_hs in the cytosol. Gall_HMR_0761, encoded by UGCG.
- Gall_pchol_hs + Gall_crm_hs => Gall_dag_hs + Gall_sphmyln1825_hs in the cytosol. Gall_SMS15, encoded by SGMS1 or SGMS2.
- Gall_h2o + Gall_ga2_hs => Gall_galgluside_hs + Gall_acgal in the cytosol. Gall_HMR_0821, encoded by HEXB or HEXD or HEXA.
- Gall_acgal + Gall_itp => Gall_h + Gall_acgal1p + Gall_idp in the cytosol. Gall_ACGALK2, no gene assigned.
- Gall_galgluside_hs + Gall_udpacgal => Gall_h + Gall_udp + Gall_ga2_hs in the cytosol. Gall_HMR_0815, encoded by B4GALNT1.
- Gall_galgluside_hs + Gall_uacgam => Gall_h + Gall_udp + Gall_acglcgalgluside_hs in the cytosol. Gall_HMR_0859, encoded by B3GNT5.
- Gall_udpgal + Gall_acglcgalgluside_hs => Gall_h + Gall_udp + Gall_galacglcgalgluside_hs in the cytosol. Gall_HMR_0860, encoded by B3GALT2 or B3GALT1 or B3GALT5.
- Gall_h2o + Gall_HC02203 <=> Gall_prostge2 in the cytosol. Gall_HMR_1321, encoded by RPP14 or SCARF2.
- Gall_h2o + Gall_M00673 => Gall_nh4 + Gall_pac in the cytosol. Gall_HMR_7756, encoded by FAAH2.
- Gall_h2o [cytosol] + Gall_atp [cytosol] + Gall_na1 [cytosol] + Gall_k [bdG] => Gall_h [cytosol] + Gall_adp [cytosol] + Gall_pi [cytosol] + Gall_k [cytosol] + Gall_na1 [bdG]. Gall_NaKt[bdG], encoded by (ATP1B1 and ATP1A3) or (ATP1A2 and ATP1B4) or (ATP1B3 and ATP1A1) or (ATP1B1 and ATP1A4) or (ATP1B2 and ATP1A3) or (ATP1B2 and ATP1A1) or (ATP1B2 and ATP1A2) or (ATP1B1 and ATP1A1) or (ATP1B4 and ATP1A1) or (ATP1A4 and ATP1B4) or (ATP1B1 and ATP1A2).
- Gall_h2o + Gall_biocyt => Gall_lys_L + Gall_btn in the cytosol. Gall_BTND1, encoded by BTD.
- Gall_h2o + Gall_formcoa => Gall_h + Gall_coa + Gall_for in the cytosol. Gall_FCOAH, no gene assigned.
- Gall_h2o [cytosol] + Gall_atp [cytosol] + 2 Gall_na1 [extracellular space] + Gall_ascb_L [extracellular space] => Gall_h [cytosol] + Gall_adp [cytosol] + Gall_pi [cytosol] + 2 Gall_na1 [cytosol] + Gall_ascb_L [cytosol]. Gall_ASCBSVCTtc, encoded by SLC23A1 or SLC23A2.
- Gall_o2 + Gall_thbpt + Gall_trp_L => Gall_h2o + Gall_5htrp + Gall_dhbpt in the cytosol. Gall_r0403, encoded by TPH1 or TPH2.
- 2 Gall_o2 + 2 Gall_nadph + Gall_arg_L => 2 Gall_h2o + 2 Gall_nadp + Gall_citr_L + Gall_no in the cytosol. Gall_r0145, encoded by NOS2 or NOS1 or NOS3.
- Gall_nadph + Gall_fol => Gall_nadp + Gall_dhf in the cytosol. Gall_FOLR2, encoded by DHFR.
- Gall_Rtotalcoa + Gall_chsterol => Gall_coa + Gall_xolest2_hs in the cytosol. Gall_CHOLESACATc, encoded by SOAT2 or SOAT1.
- Gall_retn <=> Gall_13_cis_retn in the cytosol. Gall_RAI3, encoded by GSTM1 or GSTM1.
- Gall_o2 + Gall_hgentis => Gall_h + Gall_4mlacac in the cytosol. Gall_HGNTOR, encoded by HGD.
- Gall_4mlacac => Gall_4fumacac in the cytosol. Gall_MACACI, encoded by GSTZ1 or GSTZ1 or GSTZ1.
- Gall_o2 + Gall_trp_L => Gall_Lfmkynr in the cytosol. Gall_TRPO2, encoded by TDO2 or IDO2 or IDO1.
- Gall_o2 + Gall_phe_L => Gall_h2o + Gall_co2 + Gall_M00673 in the cytosol. Gall_HMR_7628, encoded by PRDX6 or EPX or PXDN or PXDNL or LPO.
- Gall_o2 + Gall_caro => 2 Gall_retinal in the cytosol. Gall_BCDO, encoded by BCO1.
- Gall_o2 + Gall_akg + Gall_tmlys => Gall_co2 + Gall_succ + Gall_3htmelys in the cytosol. Gall_TMLYSOX, encoded by TMLHE.
- Gall_ametam + Gall_ptrc => Gall_h + Gall_5mta + Gall_spmd in the cytosol. Gall_SPMS, encoded by SRM.
- Gall_paps + Gall_prgnlone => Gall_h + Gall_pap + Gall_prgnlones in the cytosol. Gall_PRGNLONESULT, encoded by SULT2A1 or SULT2B1 or SULT1A3.
- Gall_atp + Gall_sphgn => Gall_h + Gall_adp + Gall_sph1p in the cytosol. Gall_SLCBK1, encoded by SPHK2 or SPHK1.
- Gall_ura + Gall_prpp => Gall_ppi + Gall_ump in the cytosol. Gall_HMR_4343, encoded by UPRT.
- Gall_atp + Gall_hco3 + Gall_accoa => Gall_h + Gall_adp + Gall_pi + Gall_malcoa in the cytosol. Gall_ACCOAC, encoded by ACACB.
- Gall_taur + Gall_urscholcoa => Gall_h + Gall_coa + Gall_HC02195 in the cytosol. Gall_HC02195c, encoded by BAAT.
- Gall_Rtotalcoa + Gall_mag_hs => Gall_coa + Gall_dag_hs in the cytosol. Gall_MOGAT, encoded by MOGAT1 or MOGAT2.
- Gall_cys_L + Gall_dopaqn <=> Gall_CE1261 in the cytosol. Gall_RE1915C, no gene assigned.
- Gall_atp + Gall_fpram => 2 Gall_h + Gall_adp + Gall_pi + Gall_air in the cytosol. Gall_r0666, encoded by GART.
- Gall_atp + Gall_acgam => Gall_h + Gall_adp + Gall_acgam6p in the cytosol. Gall_ACGAMK, encoded by NAGK.
- Gall_atp => Gall_ppi + Gall_camp in the cytosol. Gall_ADNCYC, encoded by ADCY6 or ADCY10 or ADCY3 or ADCY6 or ADCY8 or ADCY2 or ADCY7 or ADCY1 or ADCY4 or ADCY9 or ADCY5.
- Gall_atp + Gall_creat => Gall_h + Gall_adp + Gall_pcreat in the cytosol. Gall_CKc, encoded by CKB or CKM.
- Gall_atp + Gall_dad_2 => Gall_h + Gall_adp + Gall_damp in the cytosol. Gall_DADNK, no gene assigned.
- Gall_atp + Gall_pail34p_hs => Gall_h + Gall_adp + Gall_pail345p_hs in the cytosol. Gall_PI34P5K, encoded by PIP5K1A or PIP5K1C or PIP5K1B.
- Gall_atp + Gall_pail3p_hs => Gall_h + Gall_adp + Gall_pail34p_hs in the cytosol. Gall_PI3P4K, encoded by PI4K2A or PI4KA or PIP5K1A or PIP5K1C or PIP5K1B or PI4KB.
- Gall_atp + Gall_pail_hs => Gall_h + Gall_adp + Gall_pail3p_hs in the cytosol. Gall_PIK3, encoded by (PIK3R1 and PIK3CB) or (PIK3R5 and PIK3CG) or (PIK3CA and PIK3R1) or (PIK3CD and PIK3R1) or PIK3C2B or PIK3C2A or (PIK3CD and PIK3R2) or (PIK3R1 and PIK3CD) or (PIK3R2 and PIK3CB) or (PIK3CA and PIK3R1) or PIK3C2G or (PIK3CA and PIK3R3) or (PIK3CB and PIK3R1) or (HCST and PIK3CG) or (PIK3CB and PIK3R3) or (PIK3CD and PIK3R1) or (PIK3R2 and PIK3CA) or PIK3C3 or (PIK3CD and PIK3R3) or (PIK3CB and PIK3R1) or (PIK3R1 and PIK3CA).
- Gall_atp + Gall_sphings => Gall_h + Gall_adp + Gall_sphs1p in the cytosol. Gall_SPHK21c, encoded by SPHK2 or SPHK1.
- Gall_sphs1p => Gall_ethamp + Gall_HC02228 in the cytosol. Gall_r0786, encoded by SGPL1.
- Gall_atp + Gall_xylu_D => Gall_h + Gall_adp + Gall_xu5p_D in the cytosol. Gall_XYLK, encoded by XYLB.
- Gall_atp + Gall_glcn => Gall_h + Gall_adp + Gall_6pgc in the cytosol. Gall_RE0124C, no gene assigned.
- Gall_atp + Gall_5dpmev => Gall_adp + Gall_pi + Gall_co2 + Gall_ipdp in the cytosol. Gall_DPMVDc, encoded by MVD.
- 7 Gall_ipdp + Gall_frdp => 7 Gall_ppi + Gall_decdp in the cytosol. Gall_DPPS, no gene assigned.
- 17.6 Gall_ipdp + Gall_ttc_ggdp => 17.6 Gall_ppi + 0.1 Gall_dedoldp_L in the cytosol. Gall_GGT_L, no gene assigned.
- Gall_ipdp <=> Gall_dmpp in the cytosol. Gall_IPDDI, encoded by IDI1 or IDI2.
- Gall_ipdp + Gall_dmpp => Gall_ppi + Gall_grdp in the cytosol. Gall_DMATT, encoded by FDPS.
- Gall_ipdp + Gall_grdp => Gall_ppi + Gall_frdp in the cytosol. Gall_GRTT, encoded by FDPS.
- Gall_ipdp + Gall_frdp => Gall_ppi + Gall_ttc_ggdp in the cytosol. Gall_FT, encoded by ALDH1L1 or ALDH1L2.
- Gall_atp + Gall_mev_R => Gall_h + Gall_adp + Gall_5pmev in the cytosol. Gall_MEVK1c, encoded by MVK.
- Gall_atp + Gall_5pmev => Gall_adp + Gall_5dpmev in the cytosol. Gall_PMEVKc, encoded by PMVK.
- Gall_glucys => Gall_cys_L + Gall_5oxpro in the cytosol. Gall_r0568, encoded by GGCT.
- Gall_man + Gall_itp => Gall_h + Gall_idp + Gall_man6p in the cytosol. Gall_r0360, encoded by HK1 or HK2 or HK3.
- Gall_man1p <=> Gall_man6p in the cytosol. Gall_PMANM, encoded by PMM1 or PGM2 or PMM2.
- Gall_atp + Gall_adn => Gall_h + Gall_adp + Gall_amp in the cytosol. Gall_ADNK1, no gene assigned.
- 2 Gall_5aop => 2 Gall_h2o + Gall_h + Gall_ppbng in the cytosol. Gall_PPBNGS, encoded by ALAD or ALAD.
- Gall_cit => Gall_ac + Gall_oaa in the cytosol. Gall_CITL, encoded by CLYBL or CLYBL.
- Gall_acgam <=> Gall_acmana in the cytosol. Gall_ACGAM2E, encoded by RENBP.
- Gall_atp + Gall_acmana => Gall_h + Gall_adp + Gall_acmanap in the cytosol. Gall_AMANK, encoded by GNE or NAGK.
- Gall_23dh1i56dio <=> Gall_CE4888 in the cytosol. Gall_DACT, no gene assigned.
- Gall_h2o + Gall_gm1_hs => Gall_gal + Gall_gm2_hs in the compartment l. Gall_BGAL1l, encoded by (CTSA) and (GLB1) and (GALNS) and (NEU1) and (PSAP) or (CTSA) and (GLB1) and (GALNS) and (NEU1) and (GM2A) or (CTSA) and (GLB1) and (PSAP) or (CTSA) and (GLB1) and (GM2A).
- Gall_h2o + Gall_gm2_hs => Gall_acgal + Gall_gm3_hs in the compartment l. Gall_HEXA1l, encoded by HEXA and HEXB and GM2A.
- Gall_h2o + Gall_gm3_hs => Gall_acnam + Gall_galgluside_hs in the compartment l. Gall_NEU11l, encoded by GLB1 and NEU1 and CTSA and GALNS.
- Gall_h2o + Gall_ga1_hs => Gall_gal + Gall_ga2_hs in the compartment l. Gall_BGAL2l, encoded by (CTSA) and (GLB1) and (GALNS) and (NEU1) and (PSAP) or (CTSA) and (GLB1) and (GALNS) and (NEU1) and (GM2A) or (CTSA) and (GLB1) and (PSAP) or (CTSA) and (GLB1) and (GM2A).
- Gall_h2o + Gall_ga2_hs => Gall_acgal + Gall_galgluside_hs in the compartment l. Gall_HEXAHBl, encoded by (HEXA and HEXB and GM2A) or (HEXB and GM2A).
- Gall_crm_hs + Gall_pchol_hs => Gall_sphmyln_hs + Gall_dag_hs in the Golgi apparatus. Gall_SMS1S2, encoded by SGMS2 or SGMS1.
- Gall_gluside_hs + Gall_udpgal => Gall_h + Gall_udp + Gall_galgluside_hs in the endoplasmic reticulum. Gall_HMR_0765, encoded by GLT8D1 or B4GALT7 or PIGV or PIGB or POMGNT1 or B4GALT1 or UGGT2 or GALNTL5 or GALNT7 or B4GALT2 or A4GNT or B4GALT6 or PIGZ or GLT8D2 or B4GALT4 or GCNT7 or STT3A or UGGT1 or B4GALNT3 or PIGM or OGT or GBGT1 or B3GNT7 or B4GALT5 or B4GALT3 or B3GALT2 or B3GALNT2 or POGLUT1 or STT3B or B4GALNT2 or MGAT5B or B3GNT2 or B3GALT1 or FUT9 or POFUT3 or QTGAL or B3GNT4 or B3GNT5 or B3GNT8 or B3GNT3 or FUT7 or B4GALNT4 or B3GALT5 or B3GLCT or ALG1L1P or FUT4 or POFUT4 or B3GNT6 or GLT6D1 or MGAT4D or GCNT2P1 or B3GNT9 or ALG1L2.
- Gall_12HPET <=> Gall_C04849 in the bdG. Gall_RE3520E[bdG], encoded by GPX5 or GPX6 or GPX7 or GPX3.
- Pancreas_h2o + Pancreas_sgalside_hs => Pancreas_h + Pancreas_galside_hs + Pancreas_so4 in the compartment l. Pancreas_ARSA, encoded by ARSA.
- Pancreas_h2o + Pancreas_galside_hs => Pancreas_crm_hs + Pancreas_gal in the compartment l. Pancreas_GALC, encoded by GALC.
- Pancreas_h2o + Pancreas_crm_hs => Pancreas_Rtotal + Pancreas_sphings in the compartment l. Pancreas_ASAH1, encoded by ASAH1 or ASAH1.
- Pancreas_h + Pancreas_udp + Pancreas_Tn_antigen => Pancreas_Ser_Thr + Pancreas_udpacgal in the compartment l. Pancreas_NAGA2ly, encoded by NAGA.
- Pancreas_h + Pancreas_acgbgbside_hs + Pancreas_udp => Pancreas_gbside_hs + Pancreas_udpacgal in the compartment l. Pancreas_NAGAlby, no gene assigned.
- Pancreas_h2o + Pancreas_hs_deg10 <=> Pancreas_h + Pancreas_so4 + Pancreas_hs_deg11 in the compartment l. Pancreas_S3TASE1ly, no gene assigned.
- Pancreas_h2o + Pancreas_hs_deg17 <=> Pancreas_h + Pancreas_so4 + Pancreas_hs_deg18 in the compartment l. Pancreas_S3TASE2ly, no gene assigned.
- Pancreas_h2o + Pancreas_hs_deg23 <=> Pancreas_h + Pancreas_so4 + Pancreas_hs_deg24 in the compartment l. Pancreas_S3TASE3ly, no gene assigned.
- Pancreas_h2o + Pancreas_cs_a <=> Pancreas_h + Pancreas_so4 + Pancreas_cs_a_deg1 in the compartment l. Pancreas_S4TASE1ly, encoded by ARSB or ARSB.
- Pancreas_h2o + Pancreas_cs_a_deg1 => Pancreas_acgal + Pancreas_cs_a_deg2 in the compartment l. Pancreas_NACHEX1ly, encoded by (HEXA and HEXB) or HEXA or HEXB.
- Pancreas_h2o + Pancreas_cs_a_deg2 => Pancreas_glcur + Pancreas_cs_a_deg3 in the compartment l. Pancreas_GLCAASE4ly, encoded by GUSB.
- Pancreas_h2o + Pancreas_cs_a_deg3 <=> Pancreas_h + Pancreas_so4 + Pancreas_cs_a_deg4 in the compartment l. Pancreas_S4TASE2ly, encoded by ARSB or ARSB.
- Pancreas_h2o + Pancreas_cs_a_deg4 => Pancreas_acgal + Pancreas_cs_a_deg5 in the compartment l. Pancreas_NACHEX2ly, encoded by (HEXA and HEXB) or HEXA or HEXB.
- 4 Pancreas_h2o + Pancreas_cs_a_deg5 => Pancreas_h + Pancreas_so4 + 2 Pancreas_gal + Pancreas_glcur + Pancreas_xyl_D in the compartment l. Pancreas_LINKDEG2ly, no gene assigned.
- Pancreas_h2o + Pancreas_cs_b <=> Pancreas_h + Pancreas_so4 + Pancreas_cs_b_deg1 in the compartment l. Pancreas_S4TASE3ly, encoded by ARSB or ARSB.
- Pancreas_h2o + Pancreas_cs_b_deg1 => Pancreas_acgal + Pancreas_cs_b_deg2 in the compartment l. Pancreas_NACHEX3ly, encoded by HEXA or (HEXA and HEXB).
- Pancreas_h2o + Pancreas_cs_b_deg2 => Pancreas_h + Pancreas_so4 + Pancreas_cs_b_deg3 in the compartment l. Pancreas_S2TASE3ly, encoded by IDS or IDS.
- Pancreas_h2o + Pancreas_cs_b_deg3 => Pancreas_cs_a_deg3 + Pancreas_idour in the compartment l. Pancreas_IDOAASE4ly, encoded by IDUA.
- Pancreas_h2o + Pancreas_cs_e <=> Pancreas_h + Pancreas_so4 + Pancreas_cs_e_deg1 in the compartment l. Pancreas_S4TASE4ly, encoded by ARSB or ARSB.
- Pancreas_h2o + Pancreas_cs_e_deg1 <=> Pancreas_h + Pancreas_so4 + Pancreas_cs_e_deg2 in the compartment l. Pancreas_S6TASE8ly, encoded by CTSA and GLB1 and GALNS and NEU1.
- Pancreas_h2o + Pancreas_cs_e_deg2 => Pancreas_acgal + Pancreas_cs_e_deg3 in the compartment l. Pancreas_NACHEX8ly, encoded by (HEXA and HEXB) or HEXA or HEXB.
- Pancreas_h2o + Pancreas_cs_e_deg3 => Pancreas_glcur + Pancreas_cs_e_deg4 in the compartment l. Pancreas_GLCAASE7ly, encoded by GUSB.
- Pancreas_h2o + Pancreas_cs_e_deg4 <=> Pancreas_h + Pancreas_so4 + Pancreas_cs_e_deg5 in the compartment l. Pancreas_S4TASE5ly, encoded by ARSB or ARSB.
- Pancreas_h2o + Pancreas_cs_e_deg5 <=> Pancreas_h + Pancreas_so4 + Pancreas_cs_e_deg6 in the compartment l. Pancreas_S6TASE9ly, encoded by CTSA and GLB1 and GALNS and NEU1.
- Pancreas_h2o + Pancreas_cs_e_deg6 => Pancreas_acgal + Pancreas_cs_e_deg7 in the compartment l. Pancreas_NACHEX9ly, encoded by (HEXA and HEXB) or HEXA or HEXB.
- 5 Pancreas_h2o + Pancreas_cs_e_deg7 => 2 Pancreas_h + 2 Pancreas_so4 + 2 Pancreas_gal + Pancreas_glcur + Pancreas_xyl_D in the compartment l. Pancreas_LINKDEG4ly, no gene assigned.
- Pancreas_h2o + Pancreas_hs <=> Pancreas_h + Pancreas_so4 + Pancreas_hs_deg1 in the compartment l. Pancreas_S6TASE1ly, encoded by GNS.
- Pancreas_h2o + Pancreas_hs_deg5 <=> Pancreas_h + Pancreas_so4 + Pancreas_hs_deg6 in the compartment l. Pancreas_S6TASE2ly, encoded by GNS.
- Pancreas_h2o + Pancreas_hs_deg11 <=> Pancreas_h + Pancreas_so4 + Pancreas_hs_deg12 in the compartment l. Pancreas_S6TASE3ly, encoded by GNS.
- Pancreas_h + Pancreas_udp + Pancreas_acgagbside_hs => Pancreas_gbside_hs + Pancreas_udpacgal in the compartment l. Pancreas_NAGAly, encoded by NAGA.
- Pancreas_h2o + Pancreas_hs_deg12 => Pancreas_h + Pancreas_so4 + Pancreas_hs_deg13 in the compartment l. Pancreas_HS3ly, encoded by SGSH.
- Pancreas_h2o + Pancreas_hs_deg6 => Pancreas_h + Pancreas_so4 + Pancreas_hs_deg7 in the compartment l. Pancreas_HS2ly, encoded by SGSH.
- Pancreas_h2o + Pancreas_hs_deg1 => Pancreas_h + Pancreas_so4 + Pancreas_hs_deg2 in the compartment l. Pancreas_HS1ly, encoded by SGSH.
- Pancreas_h2o + Pancreas_hs_deg24 => Pancreas_acgam + Pancreas_hs_deg25 in the compartment l. Pancreas_GLCNACASE5ly, encoded by NAGLU.
- 3 Pancreas_h2o + Pancreas_hs_deg25 => 2 Pancreas_gal + Pancreas_glcur + Pancreas_xyl_D in the compartment l. Pancreas_LINKDEG1ly, no gene assigned.
- Pancreas_h2o + Pancreas_hs_deg18 => Pancreas_h + Pancreas_so4 + Pancreas_hs_deg19 in the compartment l. Pancreas_HS4ly, encoded by SGSH.
- Pancreas_crn + Pancreas_arachdcoa <=> Pancreas_coa + Pancreas_arachdcrn in the cytosol. Pancreas_C204CPT1, encoded by CPT1A or CPT1B or CPT1B or CPT1B or CPT1B or CPT1C.
- Pancreas_atp + Pancreas_coa + Pancreas_cit => Pancreas_adp + Pancreas_pi + Pancreas_accoa + Pancreas_oaa in the cytosol. Pancreas_ACITL, encoded by ACLY or ACLY.
- Pancreas_accoa + Pancreas_gam6p => Pancreas_h + Pancreas_coa + Pancreas_acgam6p in the cytosol. Pancreas_ACGAM6PSi, encoded by GNPNAT1.
- Pancreas_acgam6p <=> Pancreas_acgam1p in the cytosol. Pancreas_ACGAMPM, encoded by PGM3.
- Pancreas_h + Pancreas_acgam1p + Pancreas_utp => Pancreas_ppi + Pancreas_uacgam in the cytosol. Pancreas_UAGDP, encoded by UAP1 or UAP1L1.
- Pancreas_h + Pancreas_atp + Pancreas_nmn <=> Pancreas_nad + Pancreas_ppi in the cytosol. Pancreas_NMNATr, encoded by NMNAT3 or NMNAT2 or NMNAT2.
- Pancreas_h2o + Pancreas_nad + Pancreas_34dhpac => 2 Pancreas_h + Pancreas_nadh + Pancreas_34dhpha in the cytosol. Pancreas_34DHPLACOX, encoded by ALDH3A1 or ALDH3B2 or ALDH1A3 or ALDH3B1.
- Pancreas_h + Pancreas_nadph + Pancreas_3dsphgn => Pancreas_nadp + Pancreas_sphgn in the cytosol. Pancreas_3DSPHR, encoded by KDSR.
- Pancreas_nadp + Pancreas_dhcrm_hs => Pancreas_h + Pancreas_nadph + Pancreas_crm_hs in the cytosol. Pancreas_DHCRD1, encoded by DEGS1 or DEGS1 or DEGS2.
- Pancreas_atp + Pancreas_crm_hs => Pancreas_h + Pancreas_adp + Pancreas_crmp_hs in the cytosol. Pancreas_CERK, encoded by CERK or CERK.
- Pancreas_amp + Pancreas_gtp <=> Pancreas_adp + Pancreas_gdp in the cytosol. Pancreas_ADK3, encoded by AK5 or AK5.
- Pancreas_atp + Pancreas_amp <=> 2 Pancreas_adp in the cytosol. Pancreas_ADK1, encoded by AK4 or AK4 or AK2 or AK2 or AK2 or AK4.
- Pancreas_atp + Pancreas_gmp <=> Pancreas_adp + Pancreas_gdp in the cytosol. Pancreas_GK1, encoded by GUK1.
- Pancreas_atp + Pancreas_gdp <=> Pancreas_adp + Pancreas_gtp in the cytosol. Pancreas_NDPK1, encoded by (NME3) or (NME2 and NME1) or (NME6) or (NME7) or (NME7) or (NME2 and NME1).
- Pancreas_atp + Pancreas_idp <=> Pancreas_adp + Pancreas_itp in the cytosol. Pancreas_NDPK9, encoded by (NME2 and NME1) or (NME1 and NME2).
- Pancreas_atp + Pancreas_3pg <=> Pancreas_adp + Pancreas_13dpg in the cytosol. Pancreas_PGK, encoded by PGK1 or MIA3 or PGK2.
- Pancreas_pi + Pancreas_nad + Pancreas_g3p <=> Pancreas_h + Pancreas_nadh + Pancreas_13dpg in the cytosol. Pancreas_GAPD, encoded by GAPDH or GAPDHS.
- Pancreas_h2o + Pancreas_13dpg => Pancreas_h + Pancreas_pi + Pancreas_3pg in the cytosol. Pancreas_ACYP, encoded by RWDD2A or ACYP2 or ACYP1 or ACYP1.
- Pancreas_nad + Pancreas_3pg => Pancreas_h + Pancreas_nadh + Pancreas_3php in the cytosol. Pancreas_PGCD, encoded by PHGDH.
- Pancreas_glu_L + Pancreas_3php => Pancreas_akg + Pancreas_pser_L in the cytosol. Pancreas_PSERT, encoded by PSAT1 or PSAT1.
- Pancreas_akg + Pancreas_ala_L <=> Pancreas_pyr + Pancreas_glu_L in the cytosol. Pancreas_ALATA_L, encoded by GPT or GPT2.
- Pancreas_akg + Pancreas_cys_L <=> Pancreas_glu_L + Pancreas_mercppyr in the cytosol. Pancreas_CYSTA, encoded by GOT1.
- Pancreas_atp + Pancreas_glu_L + Pancreas_cys_L => Pancreas_h + Pancreas_adp + Pancreas_pi + Pancreas_glucys in the cytosol. Pancreas_GLUCYS, encoded by GCLC and GCLM.
- Pancreas_adp + Pancreas_trdrd => Pancreas_h2o + Pancreas_dadp + Pancreas_trdox in the cytosol. Pancreas_RNDR1, encoded by (RRM1 and RRM2) or RRM2B.
- Pancreas_datp + Pancreas_dcmp <=> Pancreas_dadp + Pancreas_dcdp in the cytosol. Pancreas_CYTK13, encoded by CMPK1.
- Pancreas_datp + Pancreas_cmp <=> Pancreas_dadp + Pancreas_cdp in the cytosol. Pancreas_CYTK8, encoded by CMPK1.
- Pancreas_cmp + Pancreas_dgtp <=> Pancreas_cdp + Pancreas_dgdp in the cytosol. Pancreas_CYTK10, encoded by CMPK1.
- Pancreas_h + Pancreas_pep + Pancreas_cdp => Pancreas_pyr + Pancreas_ctp in the cytosol. Pancreas_r0153, encoded by PKLR.
- Pancreas_h + Pancreas_ctp + Pancreas_cholp => Pancreas_ppi + Pancreas_cdpchol in the cytosol. Pancreas_CHLPCTD, encoded by PCYT1A or PCYT1B.
- Pancreas_cdpchol + Pancreas_dag_hs => Pancreas_h + Pancreas_cmp + Pancreas_pchol_hs in the cytosol. Pancreas_CEPTC, encoded by CEPT1 or CHPT1.
- Pancreas_cdpdag_hs + Pancreas_inost <=> Pancreas_h + Pancreas_cmp + Pancreas_pail_hs in the cytosol. Pancreas_CDIPTr, encoded by CDIPT or CDIPT.
- Pancreas_cytd + Pancreas_dutp <=> Pancreas_h + Pancreas_cmp + Pancreas_dudp in the cytosol. Pancreas_r0531, encoded by UCK1 or UCK2.
- Pancreas_uri + Pancreas_dutp <=> Pancreas_h + Pancreas_dudp + Pancreas_ump in the cytosol. Pancreas_r1156, encoded by UCK1 or UCK2 or UCKL1.
- Pancreas_atp + Pancreas_dudp <=> Pancreas_adp + Pancreas_dutp in the cytosol. Pancreas_NDPK6, encoded by NME4 or NME6.
- Pancreas_h + Pancreas_adp + Pancreas_pep => Pancreas_atp + Pancreas_pyr in the cytosol. Pancreas_PYK, encoded by PKM or PKLR or PKM or PKLR or PKM.
- Pancreas_atp + Pancreas_acgam => Pancreas_h + Pancreas_adp + Pancreas_acgam6p in the cytosol. Pancreas_ACGAMK, encoded by NAGK.
- Pancreas_h2o + Pancreas_acgam6p => Pancreas_gam6p + Pancreas_ac in the cytosol. Pancreas_AGDC, encoded by AMDHD2.
- Pancreas_h2o + Pancreas_CE1556 <=> Pancreas_ac + Pancreas_asn_L in the cytosol. Pancreas_RE2644C, encoded by ACY3.
- Pancreas_atp + Pancreas_coa + Pancreas_ac => Pancreas_accoa + Pancreas_amp + Pancreas_ppi in the cytosol. Pancreas_ACS, encoded by ACSS2 or AACS or ACSS2.
- Pancreas_accoa + Pancreas_chol <=> Pancreas_coa + Pancreas_ach in the cytosol. Pancreas_CHAT, encoded by CHAT or CHAT or CHAT or CHAT.
- Pancreas_crn + Pancreas_arachcoa <=> Pancreas_coa + Pancreas_arachcrn in the cytosol. Pancreas_ARACHCPT1, encoded by CPT1B or CPT1A or CPT1B or CPT1B or CPT1B or CPT1C.
- Pancreas_atp + Pancreas_coa + Pancreas_Rtotal3 => Pancreas_amp + Pancreas_ppi + Pancreas_Rtotal3coa in the cytosol. Pancreas_R_group_phosphotase_3, no gene assigned.
- Pancreas_Rtotal3coa + Pancreas_dag_hs => Pancreas_coa + Pancreas_tag_hs in the cytosol. Pancreas_DGAT, encoded by DGAT1 or DGAT2.
- Pancreas_accoa + Pancreas_crn <=> Pancreas_coa + Pancreas_acrn in the cytosol. Pancreas_CSNATr, encoded by CRAT.
- Pancreas_atp + Pancreas_coa + Pancreas_lnlnca => Pancreas_amp + Pancreas_ppi + Pancreas_lnlncacoa in the cytosol. Pancreas_FACOAL1832, encoded by ACSL1.
- Pancreas_h2o + Pancreas_h + Pancreas_amp => Pancreas_nh4 + Pancreas_imp in the cytosol. Pancreas_AMPDA, encoded by AMPD2 or AMPD1 or AMPD2 or AMPD3 or AMPD2.
- Pancreas_nh4 + Pancreas_nadp + Pancreas_imp <=> 2 Pancreas_h + Pancreas_nadph + Pancreas_gmp in the cytosol. Pancreas_r0276, encoded by GMPR2 or GMPR.
- Pancreas_h + Pancreas_34dhphe => Pancreas_co2 + Pancreas_dopa in the cytosol. Pancreas_3HLYTCL, encoded by DDC.
- Pancreas_co2 + Pancreas_air <=> Pancreas_h + Pancreas_5aizc in the cytosol. Pancreas_AIRCr, encoded by PAICS.
- Pancreas_atp + Pancreas_asp_L + Pancreas_5aizc => Pancreas_h + Pancreas_adp + Pancreas_pi + Pancreas_25aics in the cytosol. Pancreas_PRASCS, encoded by PAICS.
- Pancreas_25aics => Pancreas_fum + Pancreas_aicar in the cytosol. Pancreas_ADSL2, encoded by ADSL or ADSL.
- Pancreas_10fthf + Pancreas_aicar <=> Pancreas_thf + Pancreas_fprica in the cytosol. Pancreas_AICART, encoded by ATIC.
- Pancreas_h2o + Pancreas_imp <=> Pancreas_fprica in the cytosol. Pancreas_IMPC, encoded by ATIC.
- Pancreas_10fthf + Pancreas_gar <=> Pancreas_h + Pancreas_thf + Pancreas_fgam in the cytosol. Pancreas_GARFT, encoded by GART or GART.
- Pancreas_h2o + Pancreas_atp + Pancreas_gln_L + Pancreas_fgam => Pancreas_h + Pancreas_adp + Pancreas_pi + Pancreas_glu_L + Pancreas_fpram in the cytosol. Pancreas_PRFGS, encoded by PFAS.
- Pancreas_h2o + Pancreas_adp => Pancreas_h + Pancreas_pi + Pancreas_amp in the cytosol. Pancreas_r0028, encoded by ENTPD1 or ENTPD3 or ENTPD8.
- Pancreas_h + Pancreas_5htrp => Pancreas_co2 + Pancreas_srtn in the cytosol. Pancreas_5HLTDL, encoded by DDC.
- Pancreas_h + Pancreas_3dhguln <=> Pancreas_co2 + Pancreas_xylu_L in the cytosol. Pancreas_DGULND, no gene assigned.
- Pancreas_h + Pancreas_nadph + Pancreas_xylu_L <=> Pancreas_nadp + Pancreas_xylt in the cytosol. Pancreas_XYLUR, encoded by DCXR.
- Pancreas_nadp + Pancreas_56dthm <=> Pancreas_h + Pancreas_nadph + Pancreas_thym in the cytosol. Pancreas_DURAD2, encoded by DPYD.
- 2 Pancreas_h + Pancreas_Rtotal2coa + Pancreas_alpa_hs => Pancreas_coa + Pancreas_pa_hs in the cytosol. Pancreas_AGPAT1, encoded by AGPAT2 or GPAT4 or AGPAT4 or AGPAT3 or AGPAT3 or AGPAT5 or AGPAT1 or MBOAT2.
- Pancreas_atp + Pancreas_coa + Pancreas_tmndnc => Pancreas_amp + Pancreas_ppi + Pancreas_tmndnccoa in the cytosol. Pancreas_FACOAL205, encoded by ACSL1.
- Pancreas_ppi + Pancreas_orot5p <=> Pancreas_orot + Pancreas_prpp in the cytosol. Pancreas_ORPT, encoded by UMPS.
- Pancreas_h + Pancreas_ncam + Pancreas_prpp => Pancreas_ppi + Pancreas_nmn in the cytosol. Pancreas_NMNS, encoded by NAMPT.
- Pancreas_h2o + Pancreas_nmn => Pancreas_pi + Pancreas_rnam in the cytosol. Pancreas_NTD5_a, no gene assigned.
- Pancreas_asp_L + Pancreas_cbp <=> Pancreas_h + Pancreas_pi + Pancreas_cbasp in the cytosol. Pancreas_ASPCTr, encoded by CAD.
- Pancreas_h2o + Pancreas_dhor_S <=> Pancreas_h + Pancreas_cbasp in the cytosol. Pancreas_DHORTS, encoded by CAD.
- Pancreas_h + Pancreas_nadh + Pancreas_xoldioloneh => Pancreas_nad + Pancreas_xoltriol in the cytosol. Pancreas_AKR1C42, encoded by AKR1C4.
- Pancreas_nad + Pancreas_lald_D => Pancreas_h + Pancreas_nadh + Pancreas_mthgxl in the cytosol. Pancreas_ALCD22_D, encoded by ADH1C or ADHFE1 or (ADH1C and ADH1A) or ADH4 or ADH6 or PTGR3 or (ADH1B and ADH1A) or ADH5 or ADH1A or ADH1B or PTGR3 or ADH7 or (ADH1B and ADH1C).
- Pancreas_h + Pancreas_atp + Pancreas_btn => Pancreas_ppi + Pancreas_btamp in the cytosol. Pancreas_BACCL, encoded by HLCS.
- Pancreas_apoC_Lys + Pancreas_btamp => Pancreas_h + Pancreas_amp + Pancreas_apoC_Lys_btn in the cytosol. Pancreas_BTNPL, encoded by HLCS.
- Pancreas_h2o + Pancreas_apoC_Lys_btn => Pancreas_apoC + Pancreas_biocyt in the cytosol. Pancreas_APOC_LYS_BTNP, no gene assigned.
- Pancreas_apoC + Pancreas_lys_L => Pancreas_h2o + Pancreas_h + Pancreas_apoC_Lys in the cytosol. Pancreas_APOCF, no gene assigned.
- Pancreas_h2o + Pancreas_2dr1p => Pancreas_pi + Pancreas_drib in the cytosol. Pancreas_2DR1PP, no gene assigned.
- Pancreas_atp + Pancreas_drib => Pancreas_h + Pancreas_adp + Pancreas_2dr5p in the cytosol. Pancreas_DRBK, encoded by RBKS.
- Pancreas_2dr5p => Pancreas_acald + Pancreas_g3p in the cytosol. Pancreas_DRPA, encoded by DERA.
- Pancreas_h2o + Pancreas_nad + Pancreas_acald => 2 Pancreas_h + Pancreas_nadh + Pancreas_ac in the cytosol. Pancreas_ALDD2x, encoded by ALDH1B1 or ALDH2.
- Pancreas_h + Pancreas_nadph + Pancreas_prostge2 => Pancreas_nadp + Pancreas_prostgf2 in the cytosol. Pancreas_CBR2, encoded by CBR1.
- Pancreas_10fthf + Pancreas_h2o + Pancreas_nadp => Pancreas_h + Pancreas_nadph + Pancreas_co2 + Pancreas_thf in the cytosol. Pancreas_FTHFDH, encoded by ALDH1L1 or ALDH1L2.
- Pancreas_h2o + Pancreas_h + Pancreas_dad_2 => Pancreas_nh4 + Pancreas_din in the cytosol. Pancreas_DADA, encoded by ADA.
- Pancreas_pi + Pancreas_din <=> Pancreas_2dr1p + Pancreas_hxan in the cytosol. Pancreas_PUNP6, encoded by PNP.
- Pancreas_pi + Pancreas_thymd <=> Pancreas_2dr1p + Pancreas_thym in the cytosol. Pancreas_TMDPP, encoded by TYMP.
- Pancreas_pi + Pancreas_duri <=> Pancreas_2dr1p + Pancreas_ura in the cytosol. Pancreas_DURIPP, encoded by PNP or UPP2.
- Pancreas_pi + Pancreas_dgsn <=> Pancreas_2dr1p + Pancreas_gua in the cytosol. Pancreas_PUNP4, encoded by PNP.
- Pancreas_2dr1p <=> Pancreas_2dr5p in the cytosol. Pancreas_r0570, encoded by PGM2.
- Pancreas_pi + Pancreas_dad_2 <=> Pancreas_2dr1p + Pancreas_ade in the cytosol. Pancreas_PUNP2, encoded by PNP.
- Pancreas_ade + Pancreas_prpp => Pancreas_amp + Pancreas_ppi in the cytosol. Pancreas_ADPT, encoded by APRT.
- Pancreas_ppi + Pancreas_nicrnt <=> Pancreas_h + Pancreas_nac + Pancreas_prpp in the cytosol. Pancreas_r0391, encoded by NAPRT or QPRT.
- Pancreas_h2o + Pancreas_h + Pancreas_dcyt => Pancreas_nh4 + Pancreas_duri in the cytosol. Pancreas_DCYTD, encoded by CDA or AICDA.
- Pancreas_dgtp + Pancreas_duri <=> Pancreas_h + Pancreas_dgdp + Pancreas_dump in the cytosol. Pancreas_RE1530C, no gene assigned.
- Pancreas_h + Pancreas_pep + Pancreas_dgdp => Pancreas_pyr + Pancreas_dgtp in the cytosol. Pancreas_r0413, encoded by PKLR.
- Pancreas_dgtp + Pancreas_dcmp <=> Pancreas_dgdp + Pancreas_dcdp in the cytosol. Pancreas_CYTK11, encoded by CMPK1.
- Pancreas_h2o + Pancreas_dcdp => Pancreas_h + Pancreas_pi + Pancreas_dcmp in the cytosol. Pancreas_NDP6, encoded by DCTPP1.
- Pancreas_h2o + Pancreas_h + Pancreas_dcmp <=> Pancreas_nh4 + Pancreas_dump in the cytosol. Pancreas_DCMPDA, encoded by DCTD.
- Pancreas_mlthf + Pancreas_dump => Pancreas_dhf + Pancreas_dtmp in the cytosol. Pancreas_TMDS, encoded by TYMS.
- Pancreas_nad + Pancreas_dhf <=> Pancreas_nadh + Pancreas_fol in the cytosol. Pancreas_r0512, encoded by DHFR.
- Pancreas_nadph + Pancreas_fol => Pancreas_nadp + Pancreas_dhf in the cytosol. Pancreas_FOLR2, encoded by DHFR.
- Pancreas_h + Pancreas_nadph + Pancreas_dhf => Pancreas_nadp + Pancreas_thf in the cytosol. Pancreas_DHFR, encoded by DHFR.
- Pancreas_h + Pancreas_nadph + Pancreas_gal <=> Pancreas_nadp + Pancreas_galt in the cytosol. Pancreas_GALOR, encoded by AKR1B1 or AKR1A1 or AKR1A1.
- Pancreas_h + Pancreas_nadph + Pancreas_estrone <=> Pancreas_nadp + Pancreas_estradiol in the cytosol. Pancreas_HSD17B1, encoded by HSD17B1 or HSD17B8.
- Pancreas_nadp + Pancreas_mal_L => Pancreas_pyr + Pancreas_nadph + Pancreas_co2 in the cytosol. Pancreas_ME2, encoded by ME1.
- Pancreas_nadph + Pancreas_dhdascb => Pancreas_nadp + Pancreas_ascb_L in the cytosol. Pancreas_DASCBR, encoded by GLRX or GLRX2 or GLRX2.
- Pancreas_o2 + Pancreas_h + Pancreas_dopa + Pancreas_ascb_L => Pancreas_h2o + Pancreas_nrpphr + Pancreas_dhdascb in the cytosol. Pancreas_DOPABMO, encoded by MOXD1 or DBH.
- Pancreas_h2o + Pancreas_o2 + Pancreas_dopa => Pancreas_h2o2 + Pancreas_nh4 + Pancreas_34dhpac in the cytosol. Pancreas_42A12BOOX, encoded by MAOB or AOC3 or AOC1 or AOC2 or AOC2 or MAOA.
- Pancreas_h2o2 + 2 Pancreas_gthrd => 2 Pancreas_h2o + Pancreas_gthox in the cytosol. Pancreas_GTHP, encoded by PRDX2 or PRDX1 or GPX2 or GPX1 or PRDX1 or GPX1 or PRDX1 or PRDX2 or GPX4 or PRDX2.
- Pancreas_Lcystin + 2 Pancreas_gthrd <=> 2 Pancreas_cys_L + Pancreas_gthox in the cytosol. Pancreas_CYSGLTH, no gene assigned.
- Pancreas_nadp + 2 Pancreas_cys_L <=> Pancreas_h + Pancreas_nadph + Pancreas_Lcystin in the cytosol. Pancreas_r0027, encoded by TXNRD2 or TXNRD1.
- Pancreas_h + Pancreas_nadph + 0.1 Pancreas_dedol_L => Pancreas_nadp + 0.1 Pancreas_dolichol_L in the cytosol. Pancreas_DEDOLR_L, no gene assigned.
- Pancreas_ctp + 0.1 Pancreas_dolichol_L => Pancreas_h + Pancreas_cdp + 0.1 Pancreas_dolp_L in the cytosol. Pancreas_DOLK_L, no gene assigned.